Cofactor and Prosthetic Group Biosynthesis in an organism or community that the file does not name
Subsystem of lane122s000600_bin.5.s (franciscozorrilla/soil_auxo), a genome-scale metabolic model of an organism or community that the file does not name. It holds 78 reactions and 49 genes.
The model file names no subsystems; reactions are grouped by the subsystem or pathway that their identifiers have in BiGG, VMH, KEGG or MetaCyc, so a group may be only a fragment of its pathway.

- 2-Demethylmenaquinol 8 + S-Adenosyl-L-methionine → S-Adenosyl-L-homocysteine + H+ + Menaquinol 8 in the cytosol. S-adenosylmethione:2-demthylmenaquinole methyltransferase (menaquinone 8) (EC 2.1.1.163), encoded by NODE_883_length_1586_cov_1_966865_2.
- 5-amino-1-(5-phospho-D-ribosyl)imidazole + H2O + NAD+ → 4-Amino-2-methyl-5-phosphomethylpyrimidine + 2 Formate + 3 H+ + NADH in the cytosol. 4-amino-2-methyl-5-phosphomethylpyrimidine synthetase, no gene assigned.
- 4-Amino-2-methyl-5-phosphomethylpyrimidine + ATP → 2-Methyl-4-amino-5-hydroxymethylpyrimidine diphosphate + ADP in the cytosol. Phosphomethylpyrimidine kinase (EC 2.7.4.7), no gene assigned.
- 2-Methyl-4-amino-5-hydroxymethylpyrimidine diphosphate + 4-Methyl-5-(2-phosphoethyl)-thiazole + H+ → Diphosphate + Thiamin monophosphate in the cytosol. Thiamine-phosphate diphosphorylase (EC 2.5.1.3), no gene assigned.
- ATP + Thiamin monophosphate → ADP + Thiamine diphosphate in the cytosol. Thiamine-phosphate kinase (EC 2.7.4.16), encoded by NODE_74_length_3542_cov_2_262626_3.
- L-Aspartate + Ubiquinone-8 → H+ + Iminoaspartate + Ubiquinol-8 in the cytosol. L-aspartate oxidase, encoded by NODE_786_length_1675_cov_1_740300_1.
- Dihydroxyacetone phosphate + Iminoaspartate → 2 H2O + Phosphate + Quinolinate in the cytosol. Quinolinate synthase (EC 2.5.1.72), no gene assigned.
- 2 H+ + 5-Phospho-alpha-D-ribose 1-diphosphate + Quinolinate → CO2 + Nicotinate D-ribonucleotide + Diphosphate in the cytosol. Nicotinate-nucleotide diphosphorylase (carboxylating) (EC 2.4.2.19), encoded by NODE_287_length_2348_cov_1_701453_1.
- L-Aspartate + Menaquinone 8 → H+ + Iminoaspartate + Menaquinol 8 in the cytosol. L-aspartate oxidase, encoded by NODE_786_length_1675_cov_1_740300_1.
- L-Aspartate + Fumarate → H+ + Iminoaspartate + Succinate in the cytosol. L-aspartate oxidase (EC 1.5.99), encoded by NODE_786_length_1675_cov_1_740300_1.
- L-Aspartate + O2 → Hydrogen peroxide + H+ + Iminoaspartate in the cytosol. L-aspartate oxidase (EC 1.4.3.16), encoded by NODE_786_length_1675_cov_1_740300_1.
- Dethiobiotin + 2 Sulfur ⇌ Biotin + Hydrogen sulfide in the cytosol. Biotin synthase (EC 2.8.1.6), no gene assigned.
- S-Adenosyl-L-methionine + Dethiobiotin + Sulfur → Biotin + 5'-Deoxyadenosine + H+ + L-Methionine in the cytosol. Biotin synthase (EC 2.8.1.6), encoded by NODE_52_length_3905_cov_1_321317_3.
- 5'-Deoxyadenosine + H2O → 5'-deoxyribose + Adenine in the cytosol. 5'-deoxyadenosine nuclosidase, no gene assigned.
- 1-hydroxy-2-methyl-2-(E)-butenyl 4-diphosphate + H+ + NADH → Dimethylallyl diphosphate + H2O + NAD+ in the cytosol. 1-hydroxy-2-methyl-2-(E)-butenyl 4-diphosphate reductase (dmpp) (EC 1.17.1.2), encoded by NODE_667_length_1788_cov_1_042081_1.
- Dimethylallyl diphosphate + Isopentenyl diphosphate → Geranyl diphosphate + Diphosphate in the cytosol. Dimethylallyltranstransferase (EC 2.5.1.1), encoded by NODE_264_length_2437_cov_1_375000_1 or NODE_365_length_2198_cov_1_223008_3 or NODE_559_length_1918_cov_1_488322_2.
- Geranyl diphosphate + Isopentenyl diphosphate → Farnesyl diphosphate + Diphosphate in the cytosol. Geranyltranstransferase (EC 2.5.1.10), encoded by NODE_264_length_2437_cov_1_375000_1 or NODE_365_length_2198_cov_1_223008_3 or NODE_559_length_1918_cov_1_488322_2.
- Farnesyl diphosphate + 5 Isopentenyl diphosphate → All-trans-Octaprenyl diphosphate + 5 Diphosphate in the cytosol. Octaprenyl pyrophosphate synthase (EC 2.5.1.90), encoded by NODE_559_length_1918_cov_1_488322_2.
- 1,4-Dihydroxy-2-naphthoate + All-trans-Octaprenyl diphosphate → 2-Demethylmenaquinone 8 + CO2 + H+ + Diphosphate in the cytosol. 1,4-dihydroxy-2-naphthoate octaprenyltransferase, no gene assigned.
- Farnesyl diphosphate + 8 Isopentenyl diphosphate + H+ → 8 Diphosphate + Undecaprenyl diphosphate in the cytosol. Undecaprenyl diphosphate synthase (EC 2.5.1.31), encoded by NODE_594_length_1878_cov_1_368129_3.
- D-Erythrose 4-phosphate + H2O + NAD+ ⇌ 4-Phospho-D-erythronate + 2 H+ + NADH in the cytosol. Erythrose 4-phosphate dehydrogenase (EC 1.2.1.72), encoded by NODE_311_length_2303_cov_1_664870_1.
- 4-Phospho-D-erythronate + NAD+ ⇌ H+ + NADH + 2-Oxo-3-hydroxy-4-phosphobutanoate in the cytosol. Erythronate 4-phosphate (4per) dehydrogenase (EC 1.1.1.290), no gene assigned.
- L-Glutamate + 2-Oxo-3-hydroxy-4-phosphobutanoate ⇌ 2-Oxoglutarate + O-Phospho-4-hydroxy-L-threonine in the cytosol. O-Phospho-4-hydroxy-L-threonine:2-oxoglutarate aminotransferase (EC 2.6.1.52), encoded by NODE_812_length_1651_cov_1_559085_1.
- H2O + O-Phospho-4-hydroxy-L-threonine → 4-Hydroxy-L-threonine + Phosphate in the cytosol. 4-Hydroxy-L-threonine synthase (EC 4.2.3.1), encoded by NODE_289_length_2347_cov_1_046256_1.
- 4-Hydroxy-L-threonine + ATP → ADP + H+ + O-Phospho-4-hydroxy-L-threonine in the cytosol. 4-Hydroxy-L-threonine kinase (EC 2.7.1), encoded by NODE_289_length_2347_cov_1_046256_2.
- 1-deoxy-D-xylulose 5-phosphate + NAD+ + O-Phospho-4-hydroxy-L-threonine → CO2 + 2 H2O + H+ + NADH + Pyridoxine 5'-phosphate + Phosphate in the cytosol. Pyridoxine 5'-phosphate synthase, encoded by NODE_600_length_1873_cov_0_974944_3.
- NAD+ + Pyridoxine 5'-phosphate → H+ + NADH + Pyridoxal 5'-phosphate in the cytosol. Pyridoxine 5'-phosphate oxidase (anaerboic, no gene assigned.
- O2 + Pyridoxine 5'-phosphate → Hydrogen peroxide + Pyridoxal 5'-phosphate in the cytosol. Pyridoxine 5'-phosphate oxidase (EC 1.4.3.5), no gene assigned.
- Fe2+ + Protoporphyrin → 2 H+ + Protoheme in the cytosol. Ferrochelatase (EC 4.99.1.1), no gene assigned.
- Oxidized glutathione + H+ + NADPH ⇌ 2 Reduced glutathione + NADP+ in the cytosol. Glutathione oxidoreductase (EC 1.8.1.7), encoded by NODE_1040_length_1279_cov_1_446755_2.
- Reduced glutathione + H2O → Cys Gly + L-Glutamate in the periplasm. Glutathione hydralase (periplasmic) (EC 3.4.19.13), encoded by NODE_415_length_2113_cov_1_505894_1.
- 4-Methyl-5-(2-hydroxyethyl)-thiazole + ATP → 4-Methyl-5-(2-phosphoethyl)-thiazole + ADP + H+ in the cytosol. Hydroxyethylthiazole kinase (EC 2.7.1.50), no gene assigned.
- 4-Amino-5-hydroxymethyl-2-methylpyrimidine + ATP → 4-Amino-2-methyl-5-phosphomethylpyrimidine + ADP + H+ in the cytosol. Hydroxymethylpyrimidine kinase (ATP) (EC 2.7.1.49), no gene assigned.
- Chorismate ⇌ Isochorismate in the cytosol. Isochorismate synthase (EC 5.4.4.2), no gene assigned.
- 1-hydroxy-2-methyl-2-(E)-butenyl 4-diphosphate + H+ + NADH → H2O + Isopentenyl diphosphate + NAD+ in the cytosol. 1-hydroxy-2-methyl-2-(E)-butenyl 4-diphosphate reductase (ipdp) (EC 1.17.1.2), encoded by NODE_667_length_1788_cov_1_042081_1.
- 3-Methyl-2-oxobutanoate + H2O + 5,10-Methylenetetrahydrofolate → 2-Dehydropantoate + 5,6,7,8-Tetrahydrofolate in the cytosol. 3-methyl-2-oxobutanoate hydroxymethyltransferase (EC 2.1.2.11), encoded by NODE_844_length_1621_cov_1_906088_3.
- 2-Dehydropantoate + H+ + NADPH → NADP+ + (R)-Pantoate in the cytosol. 2-dehydropantoate 2-reductase (EC 1.1.1.169), no gene assigned.
- 7,8-Dihydrofolate + H+ + NADPH ⇌ NADP+ + 5,6,7,8-Tetrahydrofolate in the cytosol. Dihydrofolate reductase (EC 1.5.1.3), encoded by NODE_785_length_1676_cov_1_670419_2.
- ATP + NAD+ → ADP + H+ + NADP+ in the cytosol. NAD kinase (EC 2.7.1.23), encoded by NODE_778_length_1681_cov_1_506234_2.
- ATP + Deamino-NAD+ + Ammonium → AMP + H+ + NAD+ + Diphosphate in the cytosol. NAD synthase (nh3) (EC 6.3.1.5, 6.3.5.1), encoded by NODE_459_length_2052_cov_1_740759_1.
- ATP + H+ + NMN → NAD+ + Diphosphate in the cytosol. Nicotinamide-nucleotide adenylyltransferase (EC 2.7.7.1, 2.7.7.18), encoded by NODE_1051_length_1224_cov_1_268527_3.
- ATP + (R)-Pantothenate → D-4'-Phosphopantothenate + ADP + H+ in the cytosol. Pantothenate kinase (EC 2.7.1.33), no gene assigned.
- D-4'-Phosphopantothenate + CTP + L-Cysteine → N-((R)-4-Phosphopantothenoyl)-L-cysteine + CMP + H+ + Diphosphate in the cytosol. Phosphopantothenate-cysteine ligase (EC 6.3.2.5), encoded by NODE_588_length_1881_cov_1_603104_3.
- N-((R)-4-Phosphopantothenoyl)-L-cysteine + H+ → CO2 + Pantetheine 4'-phosphate in the cytosol. Phosphopantothenoylcysteine decarboxylase (EC 4.1.1.36), encoded by NODE_588_length_1881_cov_1_603104_3.
- ATP + H+ + Pantetheine 4'-phosphate → Dephospho-CoA + Diphosphate in the cytosol. Pantetheine-phosphate adenylyltransferase (EC 2.7.7.3), encoded by NODE_916_length_1547_cov_1_519728_2.
- ATP + Dephospho-CoA → ADP + CoA + H+ in the cytosol. Dephospho-CoA kinase (EC 2.7.1.24), no gene assigned.
- ATP + Riboflavin C17H20N4O6 → ADP + FMN C17H19N4O9P + H+ in the cytosol. Riboflavin kinase (EC 2.7.1.26), encoded by NODE_129_length_2969_cov_1_717151_1 or NODE_896_length_1570_cov_1_613530_1.
- ATP + FMN C17H19N4O9P + H+ → FAD + Diphosphate in the cytosol. FMN adenylyltransferase (EC 2.7.7.2), encoded by NODE_129_length_2969_cov_1_717151_1 or NODE_896_length_1570_cov_1_613530_1.
- FMN C17H19N4O9P + H+ + NADH → Reduced FMN + NAD+ in the cytosol. FMN reductase (EC 1.5.1.-, 1.5.1.36, 1.5.1.39, 1.5.1.41, 1.5.1.42), encoded by NODE_1011_length_1382_cov_1_173946_1.
- FMN C17H19N4O9P + H+ + NADPH → Reduced FMN + NADP+ in the cytosol. FMN reductase (EC 1.5.1.-, 1.5.1.38, 1.5.1.39), encoded by NODE_1011_length_1382_cov_1_173946_1.
- 2-Succinyl-6-hydroxy-2,4-cyclohexadiene-1-carboxylate → H2O + O-Succinylbenzoate in the cytosol. O-succinylbenzoate-CoA synthase (EC 4.2.1.113), encoded by NODE_735_length_1724_cov_1_097146_1.
- ATP + CoA + O-Succinylbenzoate → AMP + Diphosphate + O-Succinylbenzoyl-CoA in the cytosol. O-succinylbenzoate-CoA ligase (EC 6.2.1.26), encoded by NODE_511_length_1980_cov_1_529690_1.
- H+ + O-Succinylbenzoyl-CoA → 1,4-dihydroxy-2-napthoyl-CoA + H2O in the cytosol. 1,4-dihydroxy-2-napthoyl-CoA synthase, encoded by NODE_543_length_1938_cov_1_118216_4.
- 1,4-dihydroxy-2-napthoyl-CoA + H2O → CoA + 1,4-Dihydroxy-2-naphthoate + H+ in the cytosol. 1,4-dihydroxy-2-napthoyl-CoA thioesterase, no gene assigned.
- O-Succinylbenzoyl-CoA → CoA + 1,4-Dihydroxy-2-naphthoate in the cytosol. Naphthoate synthase (EC 4.1.3.36), encoded by NODE_543_length_1938_cov_1_118216_4.
- 4-amino-4-deoxychorismate → 4-Aminobenzoate + H+ + Pyruvate in the cytosol. 4-aminobenzoate synthase (EC 4.1.3.38), no gene assigned.
- 4-Aminobenzoate + 6-hydroxymethyl-dihydropterin pyrophosphate → Dihydropteroate + Diphosphate in the cytosol. Dihydropteroate synthase (EC 2.5.1.15), no gene assigned.
- ATP + Dihydropteroate + L-Glutamate → ADP + 7,8-Dihydrofolate + H+ + Phosphate in the cytosol. Dihydrofolate synthase (EC 6.3.2.12, 6.3.2.17), no gene assigned.
- Glyceraldehyde 3-phosphate + H+ + Pyruvate → CO2 + 1-deoxy-D-xylulose 5-phosphate in the cytosol. 1-deoxy-D-xylulose 5-phosphate synthase (EC 2.2.1.7), no gene assigned.
- 1-deoxy-D-xylulose 5-phosphate + H+ + NADPH → 2-C-methyl-D-erythritol 4-phosphate + NADP+ in the cytosol. 1-deoxy-D-xylulose reductoisomerase (EC 1.1.1.267), encoded by NODE_633_length_1828_cov_1_500857_1 or NODE_775_length_1683_cov_2_000000_3.
- 2-C-methyl-D-erythritol 4-phosphate + CTP + H+ → 4-(cytidine 5'-diphospho)-2-C-methyl-D-erythritol + Diphosphate in the cytosol. 2-C-methyl-D-erythritol 4-phosphate cytidylyltransferase (EC 2.7.7.60), no gene assigned.
- 4-(cytidine 5'-diphospho)-2-C-methyl-D-erythritol + ATP → 2-phospho-4-(cytidine 5'-diphospho)-2-C-methyl-D-erythritol + ADP + H+ in the cytosol. 4-(cytidine 5'-diphospho)-2-C-methyl-D-erythritol kinase (EC 2.7.1.148), no gene assigned.
- 2-phospho-4-(cytidine 5'-diphospho)-2-C-methyl-D-erythritol → 2-C-methyl-D-erythritol 2,4-cyclodiphosphate + CMP in the cytosol. 2-C-methyl-D-erythritol 2,4-cyclodiphosphate synthase (EC 4.6.1.12), encoded by NODE_84_length_3424_cov_1_685987_2.
- ATP + L-Cysteine + 1-deoxy-D-xylulose 5-phosphate + L-Tyrosine → 4-Hydroxy-benzyl alcohol + 4-Methyl-5-(2-phosphoethyl)-thiazole + L-Alanine + AMP + CO2 + H2O + H+ + Diphosphate in the cytosol. Thiazole phosphate synthesis, encoded by NODE_619_length_1845_cov_1_321267_4 or (NODE_619_length_1845_cov_1_321267_4 and NODE_933_length_1530_cov_1_557467_1).
- Dihydroneopterin ⇌ 6-hydroxymethyl dihydropterin + Glycolaldehyde in the cytosol. Dihydroneopterin aldolase reversible (EC 4.1.2.25), no gene assigned.
- 6-hydroxymethyl dihydropterin + ATP → 6-hydroxymethyl-dihydropterin pyrophosphate + AMP + H+ in the cytosol. 6-hydroxymethyl-dihydropterin pyrophosphokinase (EC 2.7.6.3), no gene assigned.
- GTP + H2O → 2-Amino-4-hydroxy-6-(erythro-1,2,3-trihydroxypropyl)dihydropteridine triphosphate + Formate + H+ in the cytosol. GTP cyclohydrolase I (EC 3.5.4.16), no gene assigned.
- Coproporphyrinogen III + 2 H+ + O2 → 2 CO2 + 2 H2O + Protoporphyrinogen IX in the cytosol. Coproporphyrinogen oxidase (O2 required) (EC 1.3.3.3), encoded by NODE_560_length_1914_cov_1_827436_2 or NODE_907_length_1559_cov_1_764507_2.
- 2 S-Adenosyl-L-methionine + Coproporphyrinogen III → 2 CO2 + 2 5'-Deoxyadenosine + 2 L-Methionine + Protoporphyrinogen IX in the cytosol. Oxygen Independent coproporphyrinogen-III oxidase (EC 1.3.98.3, 1.3.99.22), encoded by NODE_907_length_1559_cov_1_764507_2.
- 2 [4Fe-4S] iron-sulfur cluster + Hydrogen peroxide + 2 H+ → 2 [3Fe-4S] damaged iron-sulfur cluster + 2 Iron (Fe3+) + 2 H2O in the cytosol. Iron-sulfur cluster damage (peroxide, spontaneous), spontaneous (no gene).
- [3Fe-4S] damaged iron-sulfur cluster + Fe2+ → [4Fe-4S] iron-sulfur cluster in the cytosol. Iron-sulfur cluster repair, encoded by NODE_786_length_1675_cov_1_740300_2.
- L-Glutamate 1-semialdehyde ⇌ 5-Amino-4-oxopentanoate in the cytosol. Glutamate-1-semialdehyde aminotransferase (EC 5.4.3.8), encoded by NODE_210_length_2603_cov_1_674980_3 or NODE_673_length_1782_cov_1_808798_2.
- 2 5-Amino-4-oxopentanoate → 2 H2O + H+ + Porphobilinogen in the cytosol. Porphobilinogen synthase (EC 4.2.1.24), no gene assigned.
- H2O + 4 Porphobilinogen → Hydroxymethylbilane + 4 Ammonium in the cytosol. Hydroxymethylbilane synthase (EC 2.5.1.61, 4.3.1.8), encoded by NODE_253_length_2467_cov_1_893305_4 or NODE_664_length_1790_cov_1_737303_2 or NODE_77_length_3519_cov_1_364033_5.
- Hydroxymethylbilane → H2O + Uroporphyrinogen III in the cytosol. Uroporphyrinogen-III synthase (EC 4.2.1.75), encoded by NODE_243_length_2499_cov_1_085054_3 or NODE_253_length_2467_cov_1_893305_2.
- 4 H+ + Uroporphyrinogen III → 4 CO2 + Coproporphyrinogen III in the cytosol. Uroporphyrinogen decarboxylase (uroporphyrinogen III) (EC 4.1.1.37), encoded by NODE_253_length_2467_cov_1_893305_1.
- L-Glutamyl-tRNA(Glu) + H+ + NADPH → L-Glutamate 1-semialdehyde + NADP+ + TRNA (Glu) in the cytosol. Glutamyl-tRNA reductase (EC 1.2.1.70), no gene assigned.
- ATP + L-Glutamate + TRNA (Glu) → AMP + L-Glutamyl-tRNA(Glu) + Diphosphate in the cytosol. Glutamyl-tRNA synthetase (EC 6.1.1.17, 6.1.1.24), encoded by NODE_1054_length_1204_cov_2_007098_1 or NODE_15_length_4801_cov_1_591871_2 or NODE_953_length_1506_cov_2_282015_1.